Biotin biosynthesis in Flavobacterium johnsoniae UW101
Subsystem of Flavobacterium_johnsonia_johnsoniae_UW101_SEED_model (yw595/SEED), a genome-scale metabolic model of Flavobacterium johnsoniae UW101. It holds 4 reactions and 6 genes.

- L-Alanine + H+ + Pimeloyl-CoA => CoA + CO2 + 8-Amino-7-oxononanoate in the cytosol. 6-Carboxyhexanoyl-CoA:L-alanine C-carboxyhexanoyltransferase (EC 2.3.1.47), encoded by (peg.1857) or (peg.810).
- S-Adenosyl-L-methionine + 8-Amino-7-oxononanoate <=> 7-8-Diaminononanoate + S-Adenosyl-4-methylthio-2-oxobutanoate in the cytosol. S-Adenosyl-L-methionine:8-amino-7-oxononanoate aminotransferase (EC 2.6.1.62), encoded by (peg.2086) or (peg.806).
- ATP + CO2 + 7-8-Diaminononanoate => ADP + Phosphate + 3 H+ + Dethiobiotin in the cytosol. 7,8-Diaminononanoate:carbon-dioxide cyclo-ligase (EC 6.3.3.3), encoded by peg.807.
- PPi + Biotinyl-5-AMP => ATP + H+ + BIOT in the cytosol. Biotin:CoA ligase (AMP-forming) (EC 6.2.1.11), encoded by peg.2591.

Genes: peg.807, peg.2086, peg.806, peg.1857, peg.810, peg.2591